One subsystem of filtered-Reactions.tbl (DriesClose/Validation-PaRMMoSaHN), a genome-scale metabolic model of an organism or community that the file does not name: 3 reactions and 2 genes.

reaction | equation | compartment | EC | gene rule | PMID
ATP:nicotinamide-nucleotide adenylyltransferase | ATP + Nicotinamide ribonucleotide <-> PPi + NAD | cytosol | 2.7.7.18 | MAHDIM_06300 | -
ATP:nicotinamide-nucleotide adenylyltransferase | ATP + Nicotinate ribonucleotide <-> PPi + Deamido-NAD | cytosol | 2.7.7.18 | MAHDIM_06300 | -
deamido-NAD+:ammonia ligase (AMP-forming) | ATP + NH3 + Deamido-NAD -> PPi + 2 H+ + NAD + AMP | cytosol | 6.3.1.5 | MAHDIM_06320 | -

Genes: MAHDIM_06300, MAHDIM_06320

Subsystem: NAD de novo biosynthesis I (from aspartate)